One subsystem of Pan_Lac_Representatives-bigg2-Ila (Chrats-Melkonian/mi_cheese), a genome-scale metabolic model of an organism or community that the file does not name: 535 reactions and 496 genes (part 2 of 3).

reaction | equation | compartment | EC | gene rule | PMID
Ribonucleoside-diphosphate reductase (CDP) | CDP + Reduced thioredoxin → H2O + DCDP + Oxidized thioredoxin | cytosol | 1.17.4.1 | OG101_CHCC11877_01655 and OG104_CHCC4421_01171 | -
Cytidylate kinase (dCMP) | ATP + DCMP ⇌ ADP + DCDP | cytosol | 2.7.4.13, 2.7.4.14, 2.7.4.25 | OG307_CHCC3053_05622 | -
Cysteine Desulfhydrase | H2O + L-Cysteine → Pyruvate + Hydrogen sulfide + Ammonium | cytosol | 4.4.1.1, 4.4.1.28, 4.4.1.8 | OG543_CHCC3370_01694 | -
Pyruvate oxidase | Pyruvate + Phosphate + O2 + H+ → Acetyl phosphate + CO2 + Hydrogen peroxide | cytosol | - | OG2664_CHCC11806_01446 | -
2-aceto-2-hydroxybutanoate synthase | Pyruvate + H+ + 2-Oxobutanoate → CO2 + (S)-2-Aceto-2-hydroxybutanoate | cytosol | 2.2.1.6 | OG1060_CHCC3053_04216 | -
Ketol-acid reductoisomerase (2-Acetolactate) | (S)-2-Aceto-2-hydroxybutanoate + H+ + NADPH ⇌ (R)-2,3-Dihydroxy-3-methylpentanoate + NADP+ | cytosol | 1.1.1.86 | OG1406_CHCC7249_02031 | -
Dihydroxy-acid dehydratase (2,3-dihydroxy-3-methylpentanoate) | (R)-2,3-Dihydroxy-3-methylpentanoate → H2O + (S)-3-Methyl-2-oxopentanoate | cytosol | 4.2.1.9 | OG1453_CHCC11547_00350 | -
Dihydrodipicolinate synthase | Pyruvate + L-Aspartate 4-semialdehyde → 2 H2O + H+ + 2,3-Dihydrodipicolinate | cytosol | - | OG1122_CHCC6086_02112 | -
Dihydrodipicolinate reductase (NADPH) | 2,3-Dihydrodipicolinate + NADPH + H+ → NADP+ + 2,3,4,5-Tetrahydrodipicolinate | cytosol | 1.3.1.26 | OG714_CHCC12001_01035 | -
Tetrahydrodipicolinate acetyltransferase | Acetyl-CoA + H2O + 2,3,4,5-Tetrahydrodipicolinate ⇌ CoA + N Acetyl L 2 amino 6 oxopimelate | cytosol | 2.3.1.-, 2.3.1.89 | OG280_CHCC12076_01062 | -
Tetrahydrodipicolinate succinylase | H2O + Succinyl-CoA + 2,3,4,5-Tetrahydrodipicolinate → CoA + N-Succinyl-2-L-amino-6-oxoheptanedioate | cytosol | 2.3.1.117 | OG280_CHCC12076_01062 | -
Pyruvate carboxylase | Pyruvate + ATP + Bicarbonate → Phosphate + ADP + Oxaloacetate + H+ | cytosol | 6.4.1.1 | OG115_CHCC3053_02293 | -
Citrate synthase | Acetyl-CoA + H2O + Oxaloacetate → Citrate + H+ + CoA | cytosol | 2.3.3.1, 2.3.3.16, 2.3.3.3 | OG1762_CHCC11547_02287 | -
Aconitate hydratase | Citrate → Isocitrate | cytosol | 4.2.1.3 | OG1609_CHCC6086_00979 | - Closed in the default model.
Isocitrate dehydrogenase (NADP) | Isocitrate + NADP+ → CO2 + NADPH + 2-Oxoglutarate | cytosol | 1.1.1.42 | OG1619_CHCC12001_00019 | - Closed in the default model.
Valine transaminase | 2-Oxoglutarate + L-Valine ⇌ L-Glutamate + 3-Methyl-2-oxobutanoate | cytosol | 2.6.1.42, 2.6.1.6 | OG579_CHCC12001_01602 | -
2-oxoisovalerate dehydrogenase (acylating; 3-methyl-2-oxobutanoate) | 3-Methyl-2-oxobutanoate + NAD+ + CoA → CO2 + Isobutyryl-CoA + NADH | cytosol | 1.2.1.25 | OG241_CHCC3053_04741 and OG439_CHCC12001_01754 and OG218_CHCC3370_00606 and OG169_CHCC11547_00640 | - Closed in the default model.
Isobutyryl phosphotransacetylase | Phosphate + Isobutyryl-CoA → Isobutyryl phosphate + CoA | cytosol | - | OG242_NP_267815.1 | -
Isobutyryl p acyl kinase | Isobutyryl phosphate + ADP → 2 methylpropanoic acid + ATP | cytosol | - | unknown gene or OG2501_CHCC4421_02023 | -
2 hydroxy 3 methylbutanoate dehydrogenase | 3-Methyl-2-oxobutanoate + H+ + NADH ⇌ NAD+ + 2 hydroxy 3 methyl butanoate | cytosol | - | OG65_CHCC3027_02308 | -
L-alanine transaminase | 2-Oxoglutarate + L-Alanine ⇌ L-Glutamate + Pyruvate | cytosol | 2.6.1.2 | OG1283_CHCC12087_00695 | -
Phosphoserine transaminase | L-Glutamate + 3-Phosphohydroxypyruvate → O-Phospho-L-serine + 2-Oxoglutarate | cytosol | 2.6.1.52 | OG557_CHCC11547_01502 | -
Glutamate synthase (NADPH) | NADPH + L-Glutamine + 2-Oxoglutarate + H+ → 2 L-Glutamate + NADP+ | cytosol | 1.4.1.13 | OG459_CHCC2289_01794 and OG378_CHCC3370_01956 | -
Histidinol phosphate transaminase | L-Glutamate + 3-(Imidazol-4-yl)-2-oxopropyl phosphate → 2-Oxoglutarate + H+ + L-Histidinol phosphate | cytosol | 2.6.1.9 | OG1689_CHCC11877_01769 | -
Histidinol-phosphatase | H2O + L-Histidinol phosphate → Phosphate + L-Histidinol | cytosol | 3.1.3.15 | OG709_NP_267372.1 | -
Histidinol dehydrogenase | L-Histidinol + H2O + 2 NAD+ → L-Histidine + 3 H+ + 2 NADH | cytosol | 1.1.1.23 | OG1460_CHCC4421_03308 | -
Histidyl tRNA synthetase | L-Histidine + TRNA(His) + ATP → Diphosphate + L-Histidyl-tRNA(His) + H+ + AMP | cytosol | - | OG193_CHCC3370_01221 or OG1571_CHCC4421_00431 | -
Glutamine synthetase | L-Glutamate + Ammonium + ATP → Phosphate + L-Glutamine + ADP + H+ | cytosol | 6.3.1.2 | OG185_CHCC13371_00499 | -
CTP synthase (glutamine) | L-Glutamine + H2O + UTP + ATP → L-Glutamate + Phosphate + ADP + CTP + 2 H+ | cytosol | 6.3.4.2 | OG154_CHCC2289_01481 | -
Glutamyl tRNAgln synthetase | L-Glutamate + TRNA(Gln) + ATP → Diphosphate + Glutamine tRNA charged with glutamate + H+ + AMP | cytosol | - | OG168_CHCC3053_01132 | -
Glutaminyl tRNA synthetase | Glutamine tRNA charged with glutamate + Ammonium + ATP → Diphosphate + L-Glutaminyl-tRNA(Gln) + H+ + AMP | cytosol | - | OG167_CHCC12001_00221 and OG365_CHCC3053_01262 and OG1069_CHCC12001_00222 | -
Glutamyl tRNA synthetase | L-Glutamate + TRNA (Glu) + ATP → Diphosphate + L-Glutamyl-tRNA(Glu) + H+ + AMP | cytosol | - | OG168_CHCC3053_01132 | -
4-amino-4-deoxychorismate synthase | Chorismate + L-Glutamine → L-Glutamate + 4-amino-4-deoxychorismate | cytosol | 2.6.1.85 | OG1268_CHCC4433_02471 and OG838_CHCC10675_01219 | -
4-aminobenzoate synthase | 4-amino-4-deoxychorismate → Pyruvate + H+ + 4-Aminobenzoate | cytosol | 4.1.3.38 | OG1268_CHCC4433_02471 and OG838_CHCC10675_01219 | -
Dihydropteroate synthase | 2 Amino 4 hydroxy 6 hydroxymethyl 7 8 dihydropteridine diphosphate + 4-Aminobenzoate → Diphosphate + Dihydropteroate | cytosol | 2.5.1.15 | OG564_CHCC11553_02039 | -
L-lactate dehydrogenase | NAD+ + L-Lactate ⇌ Pyruvate + H+ + NADH | cytosol | 1.1.1.27 | OG597_CHCC7249_02137 or OG243_CHCC12001_01653 or OG1296_CHCC12087_02211 | -
Anthranilate synthase | Chorismate + L-Glutamine → L-Glutamate + Pyruvate + Anthranilate + H+ | cytosol | 4.1.3.27 | OG836_CHCC4421_00236 and OG468_CHCC13371_01811 | -
Anthranilate phosphoribosyltransferase | 5-Phospho-alpha-D-ribose 1-diphosphate + Anthranilate → Diphosphate + N-(5-Phospho-D-ribosyl)anthranilate | cytosol | 2.4.2.18 | OG584_CHCC12001_00936 | -
Phosphoribosylanthranilate isomerase (irreversible) | N-(5-Phospho-D-ribosyl)anthranilate ⇌ 1-(2-Carboxyphenylamino)-1-deoxy-D-ribulose 5-phosphate | cytosol | 5.3.1.24 | OG569_llmg_1039 | -
Indole-3-glycerol-phosphate synthase | H+ + 1-(2-Carboxyphenylamino)-1-deoxy-D-ribulose 5-phosphate → H2O + C'-(3-Indolyl)-glycerol 3-phosphate + CO2 | cytosol | 4.1.1.48 | OG701_CHCC3027_00966 | -
Tryptophan synthase (indoleglycerol phosphate) | L-Serine + C'-(3-Indolyl)-glycerol 3-phosphate → Glyceraldehyde 3-phosphate + L-Tryptophan + H2O | cytosol | 4.2.1.20 | OG523_CHCC3053_00559 and OG724_CHCC4421_04647 | -
Tryptophanyl tRNA synthetase | L-Tryptophan + TRNA(Trp) + ATP → Diphosphate + L-Tryptophanyl-tRNA(Trp) + H+ + AMP | cytosol | - | OG230_CHCC3053_02300 | -
Carbamoyl-phosphate synthase (glutamine-hydrolysing) | L-Glutamine + H2O + 2 ATP + Bicarbonate → L-Glutamate + 2 ADP + Phosphate + Carbamoyl phosphate + 2 H+ | cytosol | 6.3.5.5 | OG116_CHCC4421_00289 and OG222_CHCC3053_02357 | -
Aspartate carbamoyltransferase | Carbamoyl phosphate + L-Aspartate → Phosphate + H+ + N-Carbamoyl-L-aspartate | cytosol | 2.1.3.2 | OG258_CHCC13371_00701 | -
Dihydroorotase | H2O + (S)-Dihydroorotate ⇌ H+ + N-Carbamoyl-L-aspartate | cytosol | 3.5.2.3 | OG506_CHCC3053_03697 | -
Carbamate kinase | CO2 + Ammonium + ATP ⇌ Carbamoyl phosphate + ADP + 2 H+ | cytosol | 2.7.2.2 | unknown gene or OG28_NP_267852.1 | -
Phosphoribosylformylglycinamidine synthase | L-Glutamine + N2-Formyl-N1-(5-phospho-D-ribosyl)glycinamide + H2O + ATP → L-Glutamate + 2-(Formamido)-N1-(5-phospho-D-ribosyl)acetamidine + ADP + Phosphate + 2 H+ | cytosol | 6.3.5.3 | OG132_CHCC12088_02157 and OG1007_CHCC11806_02182 and OG304_CHCC11562_00670 | -
Phosphoribosylaminoimidazole synthetase | 2-(Formamido)-N1-(5-phospho-D-ribosyl)acetamidine + ATP → Phosphate + ADP + H+ + 5-amino-1-(5-phospho-D-ribosyl)imidazole | cytosol | 6.3.3.1 | OG583_llmg_0987 | -
4 amino 5 hydroxymethyl 2 methylpyrimidine synthetase | H2O + 5-amino-1-(5-phospho-D-ribosyl)imidazole → Glycolaldehyde + Phosphate + 0.5 O2 + 4-Amino-5-hydroxymethyl-2-methylpyrimidine | cytosol | - | OG594_CHCC11877_00345 or OG570_CHCC12076_01451 | -
Hydroxymethylpyrimidine kinase (ATP) | ATP + 4-Amino-5-hydroxymethyl-2-methylpyrimidine → ADP + 4-Amino-2-methyl-5-phosphomethylpyrimidine + H+ | cytosol | 2.7.1.49 | OG4143_CHCC11562_02195 or OG706_CHCC12001_00593 | -
Phosphomethylpyrimidine kinase | 4-Amino-2-methyl-5-phosphomethylpyrimidine + ATP → ADP + 2-Methyl-4-amino-5-hydroxymethylpyrimidine diphosphate | cytosol | 2.7.4.7 | OG4143_CHCC11562_02195 or OG706_CHCC12001_00593 | -
Thiamine-phosphate diphosphorylase | 4-Methyl-5-(2-phosphoethyl)-thiazole + H+ + 2-Methyl-4-amino-5-hydroxymethylpyrimidine diphosphate → Diphosphate + Thiamin monophosphate | cytosol | 2.5.1.3 | OG1320_CHCC13371_02195 | -
Phosphoribosylaminoimidazole carboxylase | CO2 + 5-amino-1-(5-phospho-D-ribosyl)imidazole → H+ + 5-amino-1-(5-phospho-D-ribosyl)imidazole-4-carboxylate | cytosol | 4.1.1.21 | OG549_CHCC12088_00753 and OG335_CHCC11806_02203 | -
Phosphoribosylaminoimidazolesuccinocarboxamide synthase | 5-amino-1-(5-phospho-D-ribosyl)imidazole-4-carboxylate + L-Aspartate + ATP ⇌ (S)-2-[5-Amino-1-(5-phospho-D-ribosyl)imidazole-4-carboxamido]succinate + Phosphate + ADP + H+ | cytosol | 6.3.2.6 | OG291_CHCC3053_01168 | -
Adenylosuccinate lyase | (S)-2-[5-Amino-1-(5-phospho-D-ribosyl)imidazole-4-carboxamido]succinate → Fumarate + 5-Amino-1-(5-Phospho-D-ribosyl)imidazole-4-carboxamide | cytosol | 4.3.2.2 | OG191_CHCC3053_01387 | -
Imidazole glycerol 3 phosphate synthase | L-Glutamine + 5-[(5-phospho-1-deoxyribulos-1-ylamino)methylideneamino]-1-(5-phosphoribosyl)imidazole-4-carboxamide → L-Glutamate + D-erythro-1-(Imidazol-4-yl)glycerol 3-phosphate + 2 H+ + 5-Amino-1-(5-Phospho-D-ribosyl)imidazole-4-carboxamide | cytosol | 2.4.2.-, 4.1.3.- | OG1145_CHCC12088_01657 and OG1185_CHCC11553_00939 | -
Imidazoleglycerol phosphate dehydratase | H+ + D-erythro-1-(Imidazol-4-yl)glycerol 3-phosphate → H2O + 3-(Imidazol-4-yl)-2-oxopropyl phosphate | cytosol | 4.2.1.19 | OG1188_CHCC11806_00277 | -
Glutamine phosphoribosyldiphosphate amidotransferase | H2O + L-Glutamine + 5-Phospho-alpha-D-ribose 1-diphosphate → L-Glutamate + 5-Phospho-beta-D-ribosylamine + Diphosphate | cytosol | 2.4.2.14 | OG160_CHCC11553_01236 | -
Phosphoribosylglycinamide synthase | 5-Phospho-beta-D-ribosylamine + Glycine + ATP → Phosphate + N1-(5-Phospho-D-ribosyl)glycinamide + ADP + H+ | cytosol | 6.3.4.13 | OG514_NP_267669.1 | -
Phosphoribosylglycinamide formyltransferase | N1-(5-Phospho-D-ribosyl)glycinamide + 10-Formyltetrahydrofolate ⇌ H+ + N2-Formyl-N1-(5-phospho-D-ribosyl)glycinamide + 5,6,7,8-Tetrahydrofolate | cytosol | 2.1.2.2 | OG855_NP_267679.1 | -
Formate-tetrahydrofolate ligase | ATP + Formate + 5,6,7,8-Tetrahydrofolate → ADP + Phosphate + 10-Formyltetrahydrofolate | cytosol | 6.3.4.3 | OG150_CHCC5614_01771 | -
Methenyltetrahydrofolate cyclohydrolase | H2O + 5,10-Methenyltetrahydrofolate ⇌ H+ + 10-Formyltetrahydrofolate | cytosol | 3.5.4.9 | OG269_CHCC12088_02183 | -
Methionyl tRNA formyltransferase | L-Methionyl-tRNA (Met) + 10-Formyltetrahydrofolate → N-Formylmethionyl-tRNA + 5,6,7,8-Tetrahydrofolate | cytosol | 2.1.2.9 | OG248_CHCC11562_01989 | -
Asparagine synthase (glutamine-hydrolysing) | L-Glutamine + L-Aspartate + H2O + ATP → L-Asparagine + L-Glutamate + Diphosphate + H+ + AMP | cytosol | 6.3.5.4 | OG420_CHCC3027_00427 or OG437_CHCC2289_00330 | -
L-asparaginase | L-Asparagine + H2O → L-Aspartate + Ammonium | cytosol | 3.5.1.1, 3.5.1.38, 3.5.5.4 | OG245_NP_266892.1 | -
Aspartyl tRNA synthetase | L-Aspartate + ATP + TRNA(Asp) → Diphosphate + L-Aspartyl-tRNA(Asp) + H+ + AMP | cytosol | - | OG146_CHCC3053_05587 | -
Aspartate racemase | D-Aspartate ⇌ L-Aspartate | cytosol | 5.1.1.13 | OG748_CHCC12001_00864 | -
Aspartate kinase | L-Aspartate + ATP ⇌ ADP + 4-Phospho-L-aspartate | cytosol | 2.7.2.4 | OG477_llmg_1820 | -
Aspartate-semialdehyde dehydrogenase | Phosphate + NADP+ + L-Aspartate 4-semialdehyde ⇌ NADPH + 4-Phospho-L-aspartate + H+ | cytosol | 1.2.1.11 | OG221_CHCC5614_01600 | -
Asparaginyl tRNA synthetase | L-Asparagine + TRNA Asn C10H17O10PR2 + ATP → Diphosphate + L-Asparaginyl-tRNA(Asn) + H+ + AMP | cytosol | 6.1.1.22 | OG483_CHCC11877_01071 | -
Phosphoserine phosphatase (L-serine) | H2O + O-Phospho-L-serine → L-Serine + Phosphate | cytosol | 3.1.3.3 | OG783_CHCC3370_00489 | -
L-serine deaminase | L-Serine → Pyruvate + Ammonium | cytosol | 4.3.1.15, 4.3.1.17, 4.3.1.19 | OG776_CHCC11553_01507 and OG658_CHCC10675_01882 | -
Seryl tRNA synthetase | L-Serine + ATP + TRNA(Ser) → Diphosphate + L-Seryl-tRNA(Ser) + H+ + AMP | cytosol | - | OG197_CHCC3053_01197 | -
Tryptophan synthase (indole) | L-Serine + Indole → H2O + L-Tryptophan | cytosol | 4.2.1.122, 4.2.1.20 | OG523_CHCC3053_00559 and OG724_CHCC4421_04647 | -
Cysteinyl tRNA synthetase | TRNA(Cys) + L-Cysteine + ATP → Diphosphate + H+ + L-Cysteinyl-tRNA(Cys) + AMP | cytosol | - | OG172_CHCC3053_01133 | -
O-succinylhomoserine lyase (L-cysteine) | O-Succinyl-L-homoserine + L-Cysteine → L-Cystathionine + Succinate + H+ | cytosol | 2.5.1.48 | OG2142_CHCC6086_00009 | -
Cystathionine g lyase | H2O + L-Cystathionine → L-Cysteine + 2-Oxobutanoate + Ammonium | cytosol | 4.4.1.1 | OG543_CHCC3370_01694 | -
Cystathionine b-lyase | H2O + L-Cystathionine → Pyruvate + L-Homocysteine + Ammonium | cytosol | 4.4.1.8 | OG543_CHCC3370_01694 | -
5 methyltetrahydropteroyltriglutamate homocysteine S methyltransferase | L-Homocysteine + 5 Methyltetrahydropteroyltri L glutamate C25H36N8O12 → L-Methionine + Tetrahydropteroyltri L glutamate C24H34N8O12 | cytosol | 2.1.1.14 | OG400_CHCC11877_02368 | -
Methionine g lyase | H2O + L-Methionine → Methanethiol + 2-Oxobutanoate + Ammonium | cytosol | 4.4.1.11 | OG543_CHCC3370_01694 | -
Methionyl tRNA synthetase | TRNA(Met) + ATP + L-Methionine → Diphosphate + H+ + L-Methionyl-tRNA (Met) + AMP | cytosol | - | OG140_CHCC3053_02307 | -
Methionine adenosyltransferase | H2O + ATP + L-Methionine → Diphosphate + Phosphate + S-Adenosyl-L-methionine | cytosol | 2.5.1.6 | OG209_CHCC2289_01931 | -
Cyclopropane fatty acid synthase n180 | Cis Octadec 2 enoyl acyl carrier protein + S-Adenosyl-L-methionine → Cyclopropanoyl octadecanoyl acyl carrier protein + S-Adenosyl-L-homocysteine + H+ | cytosol | - | OG526_CHCC3053_02782 | -
Acetyl-CoA ACP transacylase | Acetyl-CoA + Acyl carrier protein ⇌ CoA + Acetyl-ACP | cytosol | 2.3.1.-, 2.3.1.179, 2.3.1.180, 2.3.1.38, 2.3.1.41, 2.3.1.85, 2.3.1.86 | OG593_CHCC10675_00782 | -
Glucosamine-1-phosphate N-acetyltransferase | Acetyl-CoA + D-Glucosamine 1-phosphate → H+ + CoA + N-Acetyl-D-glucosamine 1-phosphate | cytosol | 2.3.1.157, 2.3.1.4 | OG174_CHCC3053_02335 | -
UDP-N-acetylglucosamine diphosphorylase | UTP + H+ + N-Acetyl-D-glucosamine 1-phosphate → Diphosphate + UDP-N-acetyl-D-glucosamine | cytosol | 2.7.7.23 | OG174_CHCC3053_02335 | -
UDP-N-acetylglucosamine 1-carboxyvinyltransferase | Phosphoenolpyruvate + UDP-N-acetyl-D-glucosamine → Phosphate + UDP-N-acetyl-3-O-(1-carboxyvinyl)-D-glucosamine | cytosol | 2.5.1.7 | OG198_CHCC3053_02451 or OG503_CHCC6086_02717 | -
UDP-N-acetylenolpyruvoylglucosamine reductase | NADPH + H+ + UDP-N-acetyl-3-O-(1-carboxyvinyl)-D-glucosamine → NADP+ + UDP-N-acetylmuramate | cytosol | 1.3.1.98 | OG265_CHCC12087_01563 | -
UDP-N-acetylmuramoyl-L-alanine synthetase | L-Alanine + ATP + UDP-N-acetylmuramate → Phosphate + ADP + UDP-N-acetylmuramoyl-L-alanine + H+ | cytosol | 6.3.2.8 | OG186_CHCC4421_01566 | -
UDP-N-acetylmuramoyl-L-alanyl-D-glutamate synthetase | D-Glutamate + UDP-N-acetylmuramoyl-L-alanine + ATP → UDP-N-acetylmuramoyl-L-alanyl-D-glutamate + Phosphate + ADP + H+ | cytosol | 6.3.2.9 | OG478_NP_267746.1 | -
UDP N acetylmuramoyl L alanyl D glutamate lysine synthetase alpha glutamate | UDP-N-acetylmuramoyl-L-alanyl-D-glutamate + ATP + L-Lysine → Phosphate + UDP-N-acetylmuramoyl-L-alanyl-D-glutamyl-L-lysine + ADP + 2 H+ | cytosol | - | OG458_CHCC4433_01865 or OG480_CHCC3370_00001 | -
UDP N acetylmuramoyl L alanyl D glutamyl L lysyl D alanyl D alanine synthetase alpha glutamate | D-Alanyl-D-alanine + UDP-N-acetylmuramoyl-L-alanyl-D-glutamyl-L-lysine + ATP → ADP + Phosphate + UDP-N-acetylmuramoyl-L-alanyl-D-glutamyl-L-lysyl-D-alanyl-D-alanine | cytosol | 6.3.2.10, 6.3.2.4 | OG1077_CHCC2289_00319 | -
Phospho N acetylmuramoyl pentapeptide transferase alpha glutamate | Undecaprenyl phosphate + UDP-N-acetylmuramoyl-L-alanyl-D-glutamyl-L-lysyl-D-alanyl-D-alanine → Undecaprenyl-diphospho-N-acetylmuramoyl-L-alanyl-D-glutamyl-L-lysyl-D-alanyl-D-alanine + UMP | cytosol | 2.7.8.13 | OG591_CHCC7249_01094 | -
UDP N acetylglucosamine N acetylmuramyl pentapeptide pyrophosphoryl undecaprenol N acetylglucosamine transferase | UDP-N-acetyl-D-glucosamine + Undecaprenyl-diphospho-N-acetylmuramoyl-L-alanyl-D-glutamyl-L-lysyl-D-alanyl-D-alanine → UDP + H+ + Undecaprenyl-diphospho-N-acetylmuramoyl-(N-acetylglucosamine)-L-alanyl-D-glutamyl-L-lysyl-D-alanyl-D-alanine | cytosol | 2.4.1.227 | OG563_CHCC3053_01074 | -
Peptidoglycan glycosyltransferase | Undecaprenyl-diphospho-N-acetylmuramoyl-(N-acetylglucosamine)-L-alanyl-D-glutamyl-L-lysyl-D-alanyl-D-alanine → Peptidoglycan + Undecaprenyl diphosphate | cytosol | - | (OG401_CHCC11553_01379 and OG408_CHCC4433_01113 and OG398_CHCC7249_01093) or (OG401_CHCC11553_01379 and OG408_CHCC4433_01113 and OG1054_CHCC4421_04361) | -
UMP kinase | UMP + ATP → UDP + ADP | cytosol | 2.7.4.14, 2.7.4.22, 2.7.4.4 | OG292_CHCC3053_03407 | -
UDP-N-acetylmuramoyl-L-alanyl-D-glutamyl-meso-2,6-diaminopimelate synthetase | Meso-2,6-Diaminoheptanedioate + UDP-N-acetylmuramoyl-L-alanyl-D-glutamate + ATP → ADP + Phosphate + UDP-N-acetylmuramoyl-L-alanyl-D-gamma-glutamyl-meso-2,6-diaminopimelate + H+ | cytosol | 6.3.2.13 | OG458_CHCC4433_01865 | -
UDP-N-acetylglucosamine:undecaprenylphosphate N-acetylglucosamine -1-phosphate transferase | Undecaprenyl phosphate + UDP-N-acetyl-D-glucosamine → UMP + Undecaprenyl diphospho N-acetyl-glucosamine | cytosol | - | OG489_CHCC4421_02417 | -
Maltose O-acetyltransferase | Acetyl-CoA + Maltose → Acetyl-maltose + CoA | cytosol | 2.3.1.79 | OG4309_llmg_1709 or OG7306_CHCC11806_01879 | -
Spermidine acetyltransferase (N8) | Acetyl-CoA + Spermidine → N8-Acetylspermidine + H+ + CoA | cytosol | 2.3.1.57, 2.6.1.29 | OG1719_llmg_0879 | -
N hydroxyarylamine O acetyltransferase | Acetyl-CoA + N Hydroxyarylamine → CoA + N Acetoxyarylamine | cytosol | - | OG1780_CHCC11562_00845 | -
Phenylalanyl tRNA synthetase | TRNA(Phe) + ATP + L-Phenylalanine → Diphosphate + L-Phenylalanyl-tRNA(Phe) + H+ + AMP | cytosol | - | OG392_CHCC12087_00385 and OG575_CHCC12001_00775 | -
2-oxoisovalerate dehydrogenase (acylating; 4-methyl-2-oxopentaoate) | 4-Methyl-2-oxopentanoate + NAD+ + CoA → CO2 + Isovaleryl-CoA + NADH | cytosol | 1.2.1.-, 1.2.1.25 | OG241_CHCC3053_04741 and OG439_CHCC12001_01754 and OG218_CHCC3370_00606 and OG169_CHCC11547_00640 | - Closed in the default model.
Isovaleryl coa phosphotransacetylation | Phosphate + Isovaleryl-CoA → CoA + Isovaleryl phosphate | cytosol | - | OG242_NP_267815.1 | -
Isovaleryl p acyl kinase | ADP + Isovaleryl phosphate → 3 methylbutanoic acid + ATP | cytosol | - | unknown gene or OG2501_CHCC4421_02023 | -
L 2 hydroxyisocaproate dehydrogenase | 4-Methyl-2-oxopentanoate + H+ + NADH ⇌ NAD+ + L 2 hydroxyisocaproate | cytosol | - | OG65_CHCC3027_02308 | -
Guanylate kinase (GMP:ATP) | GMP + ATP ⇌ ADP + GDP | cytosol | 2.7.4.8 | OG317_CHCC6052_00406 | -
GMP reductase | NADPH + GMP + 2 H+ → NADP+ + IMP + Ammonium | cytosol | 1.7.1.7 | OG239_CHCC3053_04942 | -
Purine-nucleoside phosphorylase (Xanthosine) | Phosphate + Xanthosine ⇌ Alpha-D-Ribose 1-phosphate + Xanthine | cytosol | 2.4.2.-, 2.4.2.1 | OG755_NP_267087.1 | -
Phosphopentomutase | Alpha-D-Ribose 1-phosphate ⇌ Alpha-D-Ribose 5-phosphate | cytosol | 5.4.2.-, 5.4.2.2, 5.4.2.7 | OG515_CHCC6086_00758 | -
Phosphoribosylpyrophosphate synthetase | Alpha-D-Ribose 5-phosphate + ATP ⇌ 5-Phospho-alpha-D-ribose 1-diphosphate + H+ + AMP | cytosol | 2.7.6.1 | OG105_CHCC3053_02337 or OG600_NP_268014.1 | -
ATP phosphoribosyltransferase | 5-Phospho-alpha-D-ribose 1-diphosphate + ATP → Diphosphate + 1-(5-Phosphoribosyl)-ATP | cytosol | 2.4.2.17 | OG1944_CHCC10675_01950 | -
Phosphoribosyl-ATP pyrophosphatase | H2O + 1-(5-Phosphoribosyl)-ATP → Diphosphate + H+ + 1-(5-Phosphoribosyl)-AMP | cytosol | 3.6.1.31 | OG795_CHCC6086_01399 | -
Phosphoribosyl AMP cyclohydrolase | H2O + H+ + 1-(5-Phosphoribosyl)-AMP → 1-(5-Phosphoribosyl)-5-[(5-phosphoribosylamino)methylideneamino]imidazole-4-carboxamide | cytosol | 3.5.4.19 | OG795_CHCC6086_01399 | -
1-(5-phosphoribosyl)-5-[(5-phosphoribosylamino)methylideneamino)imidazole-4-carboxamide isomerase | 1-(5-Phosphoribosyl)-5-[(5-phosphoribosylamino)methylideneamino]imidazole-4-carboxamide ⇌ 5-[(5-phospho-1-deoxyribulos-1-ylamino)methylideneamino]-1-(5-phosphoribosyl)imidazole-4-carboxamide | cytosol | 5.3.1.16 | OG1162_CHCC12088_01656 | -
Guanine phosphoribosyltransferase | Guanine + 5-Phospho-alpha-D-ribose 1-diphosphate → Diphosphate + GMP | cytosol | 2.4.2.22, 2.4.2.7, 2.4.2.8 | OG13_CHCC3370_02286 or unknown gene | -
NAPRTase (rev) | 5-Phospho-alpha-D-ribose 1-diphosphate + H+ + Nicotinate → Diphosphate + Nicotinate D-ribonucleotide | cytosol | 2.4.2.11 | OG164_NP_267256.1 | -
Nicotinate-nucleotide adenylyltransferase | Nicotinate D-ribonucleotide + H+ + ATP → Diphosphate + Deamino-NAD+ | cytosol | 2.7.7.1, 2.7.7.18 | OG1184_CHCC11563_01533 or OG311_CHCC3053_05988 | -
NAD synthase (nh3) | Deamino-NAD+ + Ammonium + ATP → Diphosphate + H+ + NAD+ + AMP | cytosol | 6.3.1.5, 6.3.5.1 | OG275_CHCC7249_02183 | -
Xanthine phosphoribosyltransferase | 5-Phospho-alpha-D-ribose 1-diphosphate + Xanthine → Diphosphate + Xanthosine 5'-phosphate | cytosol | 2.4.2.22, 2.4.2.8 | OG830_CHCC3027_01177 | -
Orotate phosphoribosyltransferase | Diphosphate + Orotidine 5'-phosphate ⇌ Orotate + 5-Phospho-alpha-D-ribose 1-diphosphate | cytosol | 2.4.2.10 | OG803_CHCC4433_01930 | -
Dihydoorotic acid dehydrogenase  irreversible | (S)-Dihydroorotate + O2 ⇌ Orotate + Hydrogen peroxide | cytosol | 1.3.99.11 | OG617_NP_267708.1 or (OG707_CHCC6052_00565 and OG247_CHCC10675_01251) | -
Uracil phosphoribosyltransferase | 5-Phospho-alpha-D-ribose 1-diphosphate + Uracil → Diphosphate + UMP | cytosol | 2.4.2.9 | OG315_CHCC10675_00880 | -
YUMP synthetase | Alpha-D-Ribose 5-phosphate + Uracil ⇌ H2O + Pseudouridine 5 phosphate | cytosol | - | OG725_CHCC12076_00132 or OG647_CHCC13371_01694 or OG281_llmg_1194 or OG106_NP_267154.1 or OG656_CHCC12087_01255 or unknown gene or OG588_CHCC3053_04964 | -
YUMP synthetase | Alpha-D-Ribose 5-phosphate + Uracil → H2O + Pseudouridine 5 phosphate | cytosol | - | OG725_CHCC12076_00132 or OG647_CHCC13371_01694 or OG281_llmg_1194 or OG106_NP_267154.1 or OG656_CHCC12087_01255 or unknown gene or OG588_CHCC3053_04964 | -
Ribose-5-phosphate isomerase | Alpha-D-Ribose 5-phosphate ⇌ D-Ribulose 5-phosphate | cytosol | 5.3.1.6 | OG2065_CHCC3370_02146 or OG302_CHCC3053_01127 | -
Ribulose 5-phosphate 3-epimerase | D-Ribulose 5-phosphate ⇌ D-Xylulose 5-phosphate | cytosol | 5.1.3.1 | OG792_CHCC5614_01515 or OG1639_CHCC13371_02025 | -
3,4-Dihydroxy-2-butanone-4-phosphate synthase | D-Ribulose 5-phosphate → 3,4-dihydroxy-2-butanone 4-phosphate + H+ + Formate | cytosol | 4.1.99.12 | OG525_CHCC3053_02192 | -
Riboflavin synthase | 3,4-dihydroxy-2-butanone 4-phosphate + 4-(1-D-Ribitylamino)-5-aminouracil → 2 H2O + 6,7-Dimethyl-8-(1-D-ribityl)lumazine + Phosphate | cytosol | 2.5.1.78, 2.5.1.9 | OG1179_CHCC6086_00634 | -
Riboflavin synthase | 2 6,7-Dimethyl-8-(1-D-ribityl)lumazine → 4-(1-D-Ribitylamino)-5-aminouracil + Riboflavin | cytosol | 2.5.1.9 | OG339_CHCC3053_03866 | -
Flavin reductase | NADPH + H+ + Riboflavin → Reduced riboflavin + NADP+ | cytosol | 1.5.1.30, 1.5.1.41 | OG6399_NP_266753.1 | -
Riboflavin kinase | ATP + Riboflavin → ADP + H+ + FMN | cytosol | 2.7.1.26 | OG628_CHCC2289_00665 | -
FMN adenylyltransferase | H+ + ATP + FMN → Diphosphate + FAD | cytosol | 2.7.7.2 | OG628_CHCC2289_00665 | -
Pyrimidine-nucleoside phosphorylase (cytosine) | Cytosine + Alpha-D-Ribose 1-phosphate ⇌ Cytidine + Phosphate | cytosol | 2.4.2.2 | OG1282_CHCC3370_01119 | -
Cytidine kinase (GTP) | Cytidine + GTP → GDP + H+ + CMP | cytosol | 2.7.1.213, 2.7.1.48 | OG812_CHCC3053_05970 | -
Cytidine deaminase | H2O + H+ + Cytidine → Uridine + Ammonium | cytosol | 3.5.4.5 | OG936_CHCC11553_00656 | -
Uridine kinase (ITP:Uridine) | Uridine + ITP → H+ + UMP + IDP | cytosol | 2.7.1.48 | OG812_CHCC3053_05970 | -
Uridine kinase (GTP:Uridine) | Uridine + GTP → H+ + UMP + GDP | cytosol | 2.7.1.48 | OG812_CHCC3053_05970 | -
Uridine kinase  ATPUridine | Uridine + ATP → ADP + H+ + UMP | cytosol | 2.7.1.213, 2.7.1.48 | OG812_CHCC3053_05970 | -
Pyrimidine-nucleoside phosphorylase (uracil) | Phosphate + Uridine ⇌ Uracil + Alpha-D-Ribose 1-phosphate | cytosol | 2.4.2.2, 2.4.2.3 | OG1418_CHCC6052_00276 | -
Pyrimidine nucleoside phosphorylase pyrimidine nucleoside | Phosphate + Pyrimidine nucleoside ⇌ Pyrimidine + Alpha-D-Ribose 1-phosphate | cytosol | - | OG1282_CHCC3370_01119 | -
Pyrimidine-nucleoside phosphorylase (cytosine) | Cytosine + Alpha-D-Ribose 1-phosphate → Cytidine + Phosphate | cytosol | 2.4.2.2 | OG1282_CHCC3370_01119 | -
ATP:cytidine 5'-phosphotransferase | ATP + Cytidine → ADP + H+ + CMP | cytosol | 2.7.1.213, 2.7.1.48 | OG812_CHCC3053_05970 | -
ITP:cytidine 5'-phosphotransferase | ITP + Cytidine → IDP + H+ + CMP | cytosol | 2.7.1.48 | OG812_CHCC3053_05970 | -
Purine-nucleoside phosphorylase (Guanosine) | Phosphate + Guanosine ⇌ Guanine + Alpha-D-Ribose 1-phosphate | cytosol | 2.4.2.1, 2.4.2.15 | OG755_NP_267087.1 | -
Glycine reversible transport via proton symport | Glycine [extracellular space] + H+ [extracellular space] ⇌ H+ [cytosol] + Glycine [cytosol] | several | - | unknown gene or OG15_CHCC3027_01266 | -
Glycyl tRNA synthetase | Glycine + TRNA(Gly) + ATP → Diphosphate + H+ + Glycyl-tRNA(Gly) + AMP | cytosol | - | OG250_CHCC4433_00740 and OG137_CHCC3053_05601 | -
5 10 methylenetetrahydrofolatereductase  NADPH | 5,10-Methylenetetrahydrofolate + NADPH + 2 H+ ⇌ NADP+ + 5-Methyltetrahydrofolate | cytosol | 1.5.1.20 | OG661_CHCC11563_02289 | -
Methylenetetrahydrofolate dehydrogenase (NADP) | 5,10-Methylenetetrahydrofolate + NADP+ ⇌ NADPH + 5,10-Methenyltetrahydrofolate | cytosol | 1.5.1.5 | OG269_CHCC12088_02183 | -
DTMP kinase | ATP + DTMP ⇌ ADP + DTDP | cytosol | 2.7.4.12, 2.7.4.13, 2.7.4.9 | OG314_CHCC11877_00372 | -
Menaquinol oxidase  71 protons | 2 H+ [cytosol] + 0.5 O2 [cytosol] + Menaquinol 7 [cytosol] → Menaquinone 7 [cytosol] + H2O [cytosol] + 2 H+ [extracellular space] | several | - | OG430_NP_266862.2 and OG587_CHCC11877_02036 and OG456_CHCC3053_04377 and OG429_CHCC3370_00101 | - Closed in the default model.
NADH dehydrogenase  Menaquinone 7  no proton | Menaquinone 7 + H+ + NADH → NAD+ + Menaquinol 7 | cytosol | - | OG413_CHCC6052_00261 or OG1514_CHCC6086_02416 | - Closed in the default model.
Diphosphate transport in via ABC system | Diphosphate [extracellular space] + H2O [cytosol] + ATP [cytosol] → Diphosphate [cytosol] + Phosphate [cytosol] + ADP [cytosol] + H+ [cytosol] | several | - | OG10_CHCC13371_00275 and unknown gene and OG20_CHCC11877_00483 and OG261_CHCC11877_00485 and OG267_llmg_1898 | -
CTP synthase  NH3 | Ammonium + UTP + ATP → Phosphate + CTP + ADP + 2 H+ | cytosol | 6.3.4.2 | OG154_CHCC2289_01481 | -
Beta glucosidase  cellobiose | Cellobiose + H2O → 2 D-Glucose | extracellular space | 3.2.1.21, 3.2.1.74 | OG1759_CHCC7249_01522 | -
D-glucose transport via PEP:Pyr PTS | Phosphoenolpyruvate [cytosol] + D-Glucose [extracellular space] → D-Glucose 6-phosphate [cytosol] + Pyruvate [cytosol] | several | - | OG1006_CHCC12088_01370 and OG428_CHCC4433_00432 and (OG262_CHCC12001_01058 or OG240_CHCC3053_02279 or OG277_CHCC11877_00497) | -
Glucose 6 phosphate isomerase | D-Glucose 6-phosphate ⇌ Beta D glucose 6 phosphate | cytosol | 5.1.3.15, 5.3.1.9 | OG183_CHCC3053_01284 | -
B phosphoglucomutase | Beta D glucose 6 phosphate ⇌ Beta D Glucose 1 phosphate | cytosol | 5.4.2.6 | OG779_CHCC12087_01811 | -
Maltose phosphorylase | Phosphate + Maltose ⇌ Beta D Glucose 1 phosphate + D-Glucose | cytosol | 2.4.1.8 | OG1508_NP_267833.1 or OG1507_CHCC11562_01836 | -
Hexokinase (D-glucose:ATP) | D-Glucose + ATP → D-Glucose 6-phosphate + ADP + H+ | cytosol | 2.7.1.1, 2.7.1.2 | OG244_CHCC11562_00876 | -
Phosphoglucomutase | D-Glucose 1-phosphate ⇌ D-Glucose 6-phosphate | cytosol | 5.4.2.2, 5.4.2.5, 5.4.2.8 | OG181_NP_266580.1 | -
Glucose 6-phosphate dehydrogenase | D-Glucose 6-phosphate + NADP+ ⇌ NADPH + H+ + 6-phospho-D-glucono-1,5-lactone | cytosol | 1.1.1.363, 1.1.1.49 | OG162_CHCC12088_01482 | -
6-phosphogluconolactonase | H2O + 6-phospho-D-glucono-1,5-lactone → H+ + 6-Phospho-D-gluconate | cytosol | 3.1.1.31 | OG578_CHCC3053_06370 | -
Phosphogluconate dehydrogenase | NADP+ + 6-Phospho-D-gluconate → CO2 + NADPH + D-Ribulose 5-phosphate | cytosol | 1.1.1.351, 1.1.1.44 | OG170_CHCC11562_00501 or OG635_CHCC3053_04775 | -
L lysine reversible transport via proton symport | L-Lysine [extracellular space] + H+ [extracellular space] ⇌ H+ [cytosol] + L-Lysine [cytosol] | several | - | unknown gene or OG12_llmg_2477 | -
Lysyl tRNA synthetase | TRNA(Lys) + ATP + L-Lysine → Diphosphate + L-Lysine-tRNA (Lys) + H+ + AMP | cytosol | - | OG455_CHCC3053_02423 | -
Thiaminase | H2O + Thiamin → 4-Methyl-5-(2-hydroxyethyl)-thiazole + H+ + 4-Amino-5-hydroxymethyl-2-methylpyrimidine | cytosol | 3.5.99.2 | OG1178_CHCC11562_00649 | -
Hydroxyethylthiazole kinase | 4-Methyl-5-(2-hydroxyethyl)-thiazole + ATP → ADP + H+ + 4-Methyl-5-(2-phosphoethyl)-thiazole | cytosol | 2.7.1.50 | OG1152_CHCC3053_05286 | -
GTP diphosphokinase | ATP + GTP → Guanosine 3'-diphosphate 5'-triphosphate + H+ + AMP | cytosol | 2.7.6.5 | OG131_CHCC3053_05582 or OG305_CHCC6052_00977 | -
ATP synthase three protons for one ATP | Phosphate [cytosol] + ADP [cytosol] + 3 H+ [extracellular space] ⇌ H2O [cytosol] + ATP [cytosol] + 2 H+ [cytosol] | several | - | OG173_llmg_1946 and OG629_CHCC3053_01315 and OG1029_CHCC7249_01770 and OG750_CHCC11806_01536 and OG1204_CHCC11562_01075 and OG882_CHCC4421_03093 and OG161_CHCC3053_01314 and OG934_CHCC4433_02417 | -
Spermidine transport via ABC system | Spermidine [extracellular space] + H2O [cytosol] + ATP [cytosol] → Phosphate [cytosol] + Spermidine [cytosol] + ADP [cytosol] + H+ [cytosol] | several | 3.6.3.31 | OG500_CHCC11877_02217 and OG699_CHCC3027_01157 and OG708_CHCC3370_00516 and OG566_CHCC10675_01720 | -
DTDP 4 dehydrorhamnose reductase | DTDP 6 deoxy L mannose + NADP+ ⇌ NADPH + H+ + DTDP-4-dehydro-6-deoxy-L-mannose | cytosol | - | OG1302_CHCC10675_01621 | -
DTDP-4-dehydrorhamnose 3,5-epimerase | DTDP-4-dehydro-6-deoxy-D-glucose ⇌ DTDP-4-dehydro-6-deoxy-L-mannose | cytosol | 5.1.3.13 | OG1487_CHCC3370_00361 | -
L valine reversible transport via proton symport | L-Valine [extracellular space] + H+ [extracellular space] ⇌ H+ [cytosol] + L-Valine [cytosol] | several | - | OG1682_CHCC4421_00875 | -
Valyl tRNA synthetase | TRNA(Val) + L-Valine + ATP → Diphosphate + L-Valyl-tRNA(Val) + H+ + AMP | cytosol | - | OG120_CHCC3053_01342 | -

Subsystem: MetaDraft reactions bigg2-lla